AGORA2 Staphylococcus aureus subsp aureus CIG1769: Purine synthesis
Organism: Staphylococcus aureus subsp aureus CIG1769
11 reactions and 12 genes.

1. adenylsuccinate lyase (ADSL1r), EC 4.3.2.2
   N6-(1,2-Dicarboxyethyl)-AMP <-> AMP + Fumarate  (cytosol)
   Genes: DH39_RS17105

2. adenylosuccinate lyase (ADSL2r), EC 4.3.2.2
   (S)-2-[5-Amino-1-(5-phospho-D-ribosyl)imidazole-4-carboxamido]succinate <-> 5-Amino-1-(5-Phospho-D-ribosyl)imidazole-4-carboxamide + Fumarate  (cytosol)
   Genes: DH39_RS17105

3. Phosphoribosylaminoimidazolecarboxamide Formyltransferase (AICART), EC 2.1.2.3
   10-Formyltetrahydrofolate + 5-Amino-1-(5-Phospho-D-ribosyl)imidazole-4-carboxamide <-> 5-Formamido-1-(5-phospho-D-ribosyl)imidazole-4-carboxamide + 5,6,7,8-Tetrahydrofolate  (cytosol)
   Genes: 931440.3.1671_12.peg

4. IMP Cyclohydrolase (IMPC), EC 2.1.2.3, 3.5.4.10
   H2O + IMP <-> 5-Formamido-1-(5-phospho-D-ribosyl)imidazole-4-carboxamide  (cytosol)
   Genes: 931440.3.1671_12.peg

5. Glutamine Phosphoribosyldiphosphate Amidotransferase (GLUPRT), EC 2.4.2.14
   L-glutamine + H2O + 5-Phospho-alpha-D-ribose 1-diphosphate -> L-glutamate + Diphosphate + 5-Phospho-beta-D-ribosylamine  (cytosol)
   Genes: 931440.3.1668.peg

6. phosphoribosylglycinamide synthetase (PRAGS), EC 6.3.4.13
   ATP + Glycine + 5-Phospho-beta-D-ribosylamine -> ADP + N1-(5-Phospho-D-ribosyl)glycinamide + H+ + phosphate  (cytosol)
   Genes: 931440.3.1672.peg

7. phosphoribosylglycinamide formyltransferase, irreversible (GARFTi), EC 2.1.2.2
   10-Formyltetrahydrofolate + N1-(5-Phospho-D-ribosyl)glycinamide -> N2-Formyl-N1-(5-phospho-D-ribosyl)glycinamide + H+ + 5,6,7,8-Tetrahydrofolate  (cytosol)
   Genes: 931440.3.1670_3.peg

8. Phosphoribosylformylglycinamidine Synthase (PRFGS), EC 6.3.5.3
   ATP + N2-Formyl-N1-(5-phospho-D-ribosyl)glycinamide + L-glutamine + H2O -> ADP + 2-(Formamido)-N1-(5-phospho-D-ribosyl)acetamidine + L-glutamate + H+ + phosphate  (cytosol)
   Genes: 931440.3.1665_7.peg or 931440.3.1666_6.peg or 931440.3.1667_5.peg

9. phosphoribosylaminoimidazole synthase (PRAIS), EC 6.3.3.1
   ATP + 2-(Formamido)-N1-(5-phospho-D-ribosyl)acetamidine -> ADP + 5-amino-1-(5-phospho-D-ribosyl)imidazole + 2 H+ + phosphate  (cytosol)
   Genes: 931440.3.1669_8.peg

10. Phosphoribosylaminoimidazole carboxylase (AIRC4), EC 4.1.1.21
   5-amino-1-(5-phospho-D-ribosyl)imidazole + ATP + Bicarbonate -> 5-amino-1-(5-phospho-D-ribosyl)imidazole-4-carboxylate + ADP + H+ + phosphate  (cytosol)
   Genes: 931440.3.1662_22.peg or 931440.3.1663_15.peg

11. phosphoribosylaminoimidazolesuccinocarboxamide synthase (PRASCSi), EC 6.3.2.6
   5-amino-1-(5-phospho-D-ribosyl)imidazole-4-carboxylate + L-aspartate + ATP -> (S)-2-[5-Amino-1-(5-phospho-D-ribosyl)imidazole-4-carboxamido]succinate + ADP + H+ + phosphate  (cytosol)
   Genes: 931440.3.1664_10.peg

Genes: DH39_RS17105, 931440.3.1671_12.peg, 931440.3.1662_22.peg, 931440.3.1663_15.peg, 931440.3.1670_3.peg, 931440.3.1668.peg, 931440.3.1672.peg, 931440.3.1669_8.peg, 931440.3.1664_10.peg, 931440.3.1665_7.peg, 931440.3.1666_6.peg, 931440.3.1667_5.peg